Ascorbate and aldarate metabolism in Staphylococcus sp. SM9054
Subsystem of 2807624.3 (emmamglass/PATHGENN), a genome-scale metabolic model of Staphylococcus sp. SM9054. It holds 3 reactions and 11 genes.
The model file names no subsystems; reactions are grouped by the subsystem or pathway that their identifiers have in BiGG, VMH, KEGG or MetaCyc, so a group may be only a fragment of its pathway.
Identifiers like pih:UB51_09680 are KEGG genes, often of other species, which seem to stand in for this genome's matching genes.

1. rxn07486, EC 2.7.1.69
   L-Ascorbate + Protein N-pros-phosphohistidine <-> L-Ascorbate 6-phosphate + Protein histidine  (cytosol)
   Genes: pih:UB51_09680 or sau:SA0318 or sau:SA0319 or crn:CAR_c15250 or vpn:A21D_03954 or sam:MW0308 or bcir:C2I06_15950

2. L-Gulono-1,4-lactone lactonohydrolase, EC 3.1.1.17, 3.1.1.25
   L-Gulonolactone + H2O <-> Gulonate + H+  (cytosol)
   Genes: lyg:C1N55_02070

3. D-Glucuronolactone:NAD+ oxidoreductase, EC 1.2.1.3
   Glucurone + 2 H2O + NAD <-> D-Glucarate + NADH + 3 H+  (cytosol)
   Genes: sau:SA0162 or sam:MW2046 or sam:MW1861